Path2Models BMID000000140646: Glycerophospholipid metabolism
Organism: Erwinia amylovora (strain ATCC 49946 / CCPPB 0273 / Ea273 / 27-3)
29 reactions and 34 genes.
The model assigns no subsystems; reactions are grouped by the KEGG pathway of their KEGG reaction, so a group may be only a fragment of its pathway. Arrows are two-way because the pipeline did not curate directions.

reaction | equation | compartment | EC | gene rule | PMID
MNXR58187_i: CDP-diacylglycerol:L-serine 3-phosphatidyltransferase | H(+) + CMP + 3-sn-phosphatidyl-L-serine <-> a CDP-diacylglycerol + L-serine | intracellular | 2.7.8.8 | EAM_2610 or MetaCyc_GJAV_2687_MONOMER | -
MNXR5890_i: CTP:phosphatidate cytidyltransferase | H(+) + diphosphate(3-) + a CDP-diacylglycerol <-> H(+) + a 1,2-diacylglycerol-3-phosphate + CTP(3-) | intracellular | 2.7.7.41 | EAM_0825 or MetaCyc_GJAV_862_MONOMER | -
MNXR7806_i: acyl-CoA:1-acyl-sn-glycerol-3-phosphate 2-O-acyltransferase | a 1,2-diacylglycerol-3-phosphate + CoA <-> 1-acyl-sn-glycerol 3-phosphate + acyl-CoA | intracellular | 2.3.1.51 | EAM_2964 or MetaCyc_GJAV_3054_MONOMER | -
MNXR6027_i: acyl-CoA:sn-glycerol-3-phosphate 1-O-acyltransferase | CoA + 1-acyl-sn-glycerol 3-phosphate <-> acyl-CoA + sn-glycerol 3-phosphate(2-) | intracellular | 2.3.1.15 | EAM_0262 or EAM_1455 or EAM_3001 or MetaCyc_GJAV_291_MONOMER | -
MNXR2803_i: sn-Glycero-3-phosphoethanolamine glycerophosphohydrolase | H2O + sn-glycero-3-phosphoethanolamine zwitterion <-> H(+) + ethanolamine + sn-glycerol 3-phosphate(2-) | intracellular | 3.1.4.2, 3.1.4.46 | EAM_3281 | -
MNXR57369_i: L-1-phosphatidylethanolamine:L-serine phosphatidyltransferase | ethanolamine + 3-sn-phosphatidyl-L-serine <-> sn-glycero-3-phosphoethanolamine zwitterion + L-serine | intracellular | 2.7.8.29 | EAM_0428 | -
MNXR56216_i: Phosphatidylethanolamine 2-acylhydrolase | H2O + sn-glycero-3-phosphoethanolamine zwitterion <-> H(+) + fatty acid anion + 1-acyl-sn-glycero-3-phosphoethanolamine | intracellular | 3.1.1.4 | EAM_0190 | -
MNXR56256_i: Phosphatidylcholine 1-acylhydrolase | H(+) + 2-acylglycerophosphocholine + fatty acid anion <-> H(+) + a 1,2-diacyl-sn-glycero-3-phosphocholine + H2O | intracellular | 3.1.1.32 | EAM_0190 | -
MNXR59236_i: Phosphatidylcholine 2-acylhydrolase | H(+) + fatty acid anion + 1-acylglycerophosphocholine <-> H(+) + a 1,2-diacyl-sn-glycero-3-phosphocholine + H2O | intracellular | 3.1.1.4 | EAM_0190 | -
MNXR59587_i: Phosphatidylserine 1-acylhydrolase | H2O + 3-sn-phosphatidyl-L-serine <-> 2-acyl-sn-glycero-3-phosphoserine + fatty acid anion | intracellular | 3.1.1.32 | EAM_0190 | -
MNXR56235_i: Phosphatidylethanolamine 1-acylhydrolase | H2O + sn-glycero-3-phosphoethanolamine zwitterion <-> H(+) + fatty acid anion + 2-acyl-sn-glycero-3-phosphoethanolamine | intracellular | 3.1.1.32 | EAM_0190 | -
MNXR56242_i: 1-Acyl-sn-glycero-3-phosphoethanolamine aldehydohydrolase | H2O + 1-acyl-sn-glycero-3-phosphoethanolamine <-> H(+) + sn-glycero-3-phosphoethanolamine zwitterion + fatty acid anion | intracellular | 3.1.1.5 | EAM_0193 | -
MNXR5602_i: L-2-Lysophosphatidylethanolamine aldehydohydrolase | H2O + 2-acyl-sn-glycero-3-phosphoethanolamine <-> sn-glycero-3-phosphoethanolamine zwitterion + fatty acid anion | intracellular | 3.1.1.5 | EAM_0193 | -
MNXR56382_i: R02744 | H2O + 2-acylglycerophosphocholine <-> H(+) + L-alpha-glycerophosphocholine + fatty acid anion | intracellular | 3.1.1.5 | EAM_0193 or MetaCyc_GJAV_209_MONOMER | -
MNXR54747_i: 1-Acyl-sn-glycero-3-phosphocholine acylhydrolase | H2O + 1-acylglycerophosphocholine <-> L-alpha-glycerophosphocholine + fatty acid anion | intracellular | 3.1.1.4, 3.1.1.5 | EAM_0193 | -
MNXR2802_i: sn-Glycero-3-phosphocholine glycerophosphohydrolase | H2O + L-alpha-glycerophosphocholine <-> H(+) + sn-glycerol 3-phosphate(2-) + choline | intracellular | 3.1.4.2, 3.1.4.46 | EAM_3281 | -
MNXR2438_i: sn-Glycerol-3-phosphate:NAD+ 2-oxidoreductase | H(+) + NADH(2-) + glycerone phosphate <-> sn-glycerol 3-phosphate(2-) + NAD(+) | intracellular | 1.1.1.261, 1.1.1.8, 1.1.1.94 | EAM_0096 or MetaCyc_GJAV_101_MONOMER | -
MNXR2439_i: sn-Glycerol-3-phosphate:NADP+ 2-oxidoreductase | H(+) + NADPH + glycerone phosphate <-> NADP(+) + sn-glycerol 3-phosphate(2-) | intracellular | 1.1.1.261, 1.1.1.94 | EAM_0096 or MetaCyc_GJAV_101_MONOMER | -
MNXR55514_i: sn-Glycerol-3-phosphate:(acceptor) 2-oxidoreductase | H(+) + sn-glycerol 3-phosphate(2-) + FAD <-> H(+) + FADH2 + glycerone phosphate | intracellular | 1.1.5.3, 1.1.99.5 | EAM_3265 | -
MNXR56093_i: Phosphatidylglycerophosphate phosphohydrolase | H2O + 3-(3-sn-phosphatidyl)-sn-glycerol 1-phosphate <-> sn-glycerol 3-phosphate(2-) + phosphate | intracellular | 3.1.3.27 | EAM_0972 or EAM_1864 or MetaCyc_GJAV_1016_MONOMER or MetaCyc_GJAV_1927_MONOMER | -
MNXR1099_i: CDP-diacylglycerol:sn-glycerol-3-phosphate 3-phosphatidyltransferase | H(+) + CMP + 3-(3-sn-phosphatidyl)-sn-glycerol 1-phosphate <-> a CDP-diacylglycerol + sn-glycerol 3-phosphate(2-) | intracellular | 2.7.8.5 | EAM_1406 or MetaCyc_GJAV_1464_MONOMER | -
MNXR6664_i: CDP-diacylglycerol phosphatidylhydrolase | H2O + a CDP-diacylglycerol <-> 2 H(+) + a 1,2-diacylglycerol-3-phosphate + CMP | intracellular | 3.6.1.26 | EAM_0105 or MetaCyc_GJAV_110_MONOMER | -
MNXR1417_i: ATP:1,2-diacylglycerol 3-phosphotransferase | H(+) + a 1,2-diacylglycerol-3-phosphate + ADP <-> ATP + 1,2-diacyl-sn-glycerol | intracellular | 2.7.1.107 | EAM_0263 or MetaCyc_GJAV_292_MONOMER or MetaCyc_GJAV_2260_MONOMER | -
MNXR4097_i: 1,2-diacyl-sn-glycerol 3-phosphate phosphohydrolase | 1,2-diacyl-sn-glycerol + phosphate <-> a 1,2-diacylglycerol-3-phosphate + H2O | intracellular | 3.1.3.4, 3.1.3.81 | EAM_0263 | -
MNXR61271_i: CTP:1,2-diacyl-sn-glycerol 3-phosphotransferase | H(+) + a 1,2-diacylglycerol-3-phosphate + CDP <-> 1,2-diacyl-sn-glycerol + CTP(3-) | intracellular | 2.7.1.174 | EAM_0263 | -
MNXR59314_i: CDP-diacylglycerol:phosphatidylglycerol 3-phosphatidyltransferase | H(+) + CMP + a cardiolipin <-> a CDP-diacylglycerol + sn-glycerol 3-phosphate(2-) | intracellular | 2.7.8.-, 2.7.8.5 | EAM_1891 or MetaCyc_GJAV_1954_MONOMER | -
MNXR56282_i: R07390 | alditol + a cardiolipin <-> 2 sn-glycerol 3-phosphate(2-) | intracellular | 2.7.8.- | EAM_1891 or MetaCyc_GJAV_1954_MONOMER | -
MNXR56304_i: Phsophatidyl-L-serine carboxy-lyase | H(+) + 3-sn-phosphatidyl-L-serine <-> CO(2) + sn-glycero-3-phosphoethanolamine zwitterion | intracellular | 4.1.1.65 | EAM_0428 or MetaCyc_GJAV_457_MONOMER | -
MNXR59726_i: 2-Acyl-sn-glycero-3-phosphoethanolamine O-acyltransferase | 2-acyl-sn-glycero-3-phosphoethanolamine + acyl-[acyl-carrier protein] <-> sn-glycero-3-phosphoethanolamine zwitterion + holo-[acyl-carrier protein] | intracellular | 2.3.1.40 | EAM_2746 or MetaCyc_GJAV_2835_MONOMER | -